One subsystem of filtered-Reactions.tbl (DriesClose/Validation-PaRMMoSaHN), a genome-scale metabolic model of an organism or community that the file does not name: 6 reactions and 1 gene.

1. 4-hydroxybenzaldehyde:NAD+ oxidoreductase, EC 1.2.1.28
   H2O + NAD + p-Hydroxybenzaldehyde ⇌ 2 H+ + NADH + 4-Hydroxybenzoate  (cytosol)

2. Benzaldehyde:NAD+ oxidoreductase, EC 1.2.1.28
   H2O + NAD + Benzaldehyde ⇌ 2 H+ + NADH + Benzoate  (cytosol)
   Genes: EGBHEG_12345

3. p-Methylbenzaldehyde:NADP+ oxidoreductase, EC 1.2.1.7
   H2O + NADP + p-Tolualdehyde ⇌ 2 H+ + NADPH + Toluate  (cytosol)
   Genes: EGBHEG_12345

4. rxn03934, EC 1.2.1.7
   H2O + NADP + o-Tolualdehyde ⇌ 2 H+ + NADPH + o-Toluate  (cytosol)
   Genes: EGBHEG_12345

5. rxn03935, EC 1.2.1.7
   H2O + NADP + m-Tolualdehyde ⇌ 2 H+ + NADPH + m-toluate  (cytosol)
   Genes: EGBHEG_12345

6. 3-hydroxybenzaldehyde:NAD+ oxidoreductase, EC 1.2.1.28
   H2O + NAD + 3-Hydroxybenzaldehyde ⇌ 2 H+ + NADH + 3-Hydroxybenzoate  (cytosol)

Subsystem: 3-chlorotoluene degradation II